SRR9220378.asm1 (Gibbons-Lab/2021_microbiome_course_data): Pentose phosphate pathway
Organism: an organism or community that the file does not name
14 reactions and 14 genes.
The model file names no subsystems; reactions are grouped by the subsystem or pathway that their identifiers have in BiGG, VMH, KEGG or MetaCyc, so a group may be only a fragment of its pathway.

1. Sedoheptulose 1,7-bisphosphate D-glyceraldehyde-3-phosphate-lyase, EC 4.1.2.13
   Sedoheptulose 1,7-bisphosphate <-> Dihydroxyacetone phosphate + D-Erythrose 4-phosphate  (cytosol)
   Genes: k141_15_116

2. Transaldolase, EC 2.2.1.2
   Glyceraldehyde 3-phosphate + Sedoheptulose 7-phosphate <-> D-Erythrose 4-phosphate + D-Fructose 6-phosphate  (cytosol)
   Genes: k141_16_124

3. Transketolase, EC 2.2.1.1
   D-Erythrose 4-phosphate + D-Xylulose 5-phosphate <-> D-Fructose 6-phosphate + Glyceraldehyde 3-phosphate  (cytosol)
   Genes: k141_16_123

4. Transketolase, EC 2.2.1.1
   Alpha-D-Ribose 5-phosphate + D-Xylulose 5-phosphate <-> Glyceraldehyde 3-phosphate + Sedoheptulose 7-phosphate  (cytosol)
   Genes: k141_16_123

5. Glucose 6-phosphate dehydrogenase, EC 1.1.1.363, 1.1.1.49
   D-Glucose 6-phosphate + NADP+ <-> 6-phospho-D-glucono-1,5-lactone + H+ + NADPH  (cytosol)
   Genes: k141_16_355

6. 6-phosphogluconolactonase, EC 3.1.1.31
   6-phospho-D-glucono-1,5-lactone + H2O -> 6-Phospho-D-gluconate + H+  (cytosol)
   Genes: k141_16_353 or k141_19_51

7. 6-phosphogluconate dehydratase, EC 4.2.1.12
   6-Phospho-D-gluconate -> 2-Dehydro-3-deoxy-D-gluconate 6-phosphate + H2O  (cytosol)
   Genes: k141_16_462 or k141_17_38

8. 2-dehydro-3-deoxy-phosphogluconate aldolase, EC 4.1.2.14, 4.1.2.55
   2-Dehydro-3-deoxy-D-gluconate 6-phosphate -> Glyceraldehyde 3-phosphate + Pyruvate  (cytosol)

9. Phosphogluconate dehydrogenase, EC 1.1.1.351, 1.1.1.44
   6-Phospho-D-gluconate + NADP+ -> CO2 + NADPH + D-Ribulose 5-phosphate  (cytosol)
   Genes: k141_12_282 or k141_16_358

10. Ribulose 5-phosphate 3-epimerase, EC 5.1.3.1
   D-Ribulose 5-phosphate <-> D-Xylulose 5-phosphate  (cytosol)
   Genes: k141_16_84

11. Phosphoketolase (xylulose-5-phosphate utilizing)
   Phosphate + D-Xylulose 5-phosphate -> Acetyl phosphate + Glyceraldehyde 3-phosphate + H2O  (cytosol)
   Genes: k141_16_283

12. Ribose-5-phosphate isomerase, EC 5.3.1.6
   Alpha-D-Ribose 5-phosphate <-> D-Ribulose 5-phosphate  (cytosol)
   Genes: k141_12_119

13. Glucose 6 phosphate isomerase, EC 5.1.3.15, 5.3.1.9
   D-Glucose 6-phosphate <-> Beta D glucose 6 phosphate  (cytosol)
   Genes: k141_12_245

14. Beta-D-Glucose-6-phosphate NADP+ 1-oxoreductase, EC 1.1.1.363, 1.1.1.49
   Beta D glucose 6 phosphate + NADP+ -> 6-phospho-D-glucono-1,5-lactone + H+ + NADPH  (cytosol)
   Genes: k141_16_355

Genes: k141_16_462, k141_17_38, k141_15_116, k141_16_355, k141_12_245, k141_12_282, k141_16_358, k141_16_353, k141_19_51, k141_16_283, k141_16_84, k141_12_119, k141_16_124, k141_16_123